Pathway: O-Antigen nucleotide sugar biosynthesis - Calothrix sp. PCC 7507
KEGG pathway calo00541
Organism: Calothrix sp. PCC 7507 (Prokaryotes > Bacteria > Cyanobacteriota > Calothrix)
Genes are placed on KEGG's reference pathway by orthology. The organism may not use every step.
Class: Metabolism > Glycan biosynthesis and metabolism

CMP-KDO biosynthesis, ribulose-5P => CMP-KDO (module M00063, complete in this genome):
1. D-Ribulose 5-phosphate <=> D-Arabinose 5-phosphate. D-Arabinose 5-phosphate <=> D-Ribulose 5-phosphate (R01530, EC 5.3.1.13). Catalysed by arabinose-5-phosphate isomerase: Cal7507_5295.
2. D-Arabinose 5-phosphate => 3-Deoxy-D-manno-octulosonate 8-phosphate. 3-Deoxy-D-manno-octulosonate 8-phosphate + Orthophosphate <=> Phosphoenolpyruvate + D-Arabinose 5-phosphate + H2O (R03254, EC 2.5.1.55). Catalysed by 2-dehydro-3-deoxyphosphooctonate aldolase (KDO 8-P synthase): Cal7507_5297.
3. 3-Deoxy-D-manno-octulosonate 8-phosphate => 3-Deoxy-D-manno-octulosonate. 3-Deoxy-D-manno-octulosonate 8-phosphate + H2O <=> 3-Deoxy-D-manno-octulosonate + Orthophosphate (R03350, EC 3.1.3.45). Catalysed by 3-deoxy-D-manno-octulosonate 8-phosphate phosphatase (KDO 8-P phosphatase): Cal7507_5298.
4. 3-Deoxy-D-manno-octulosonate => CMP-3-deoxy-D-manno-octulosonate. CTP + 3-Deoxy-D-manno-octulosonate <=> Diphosphate + CMP-3-deoxy-D-manno-octulosonate (R03351, EC 2.7.7.38). Catalysed by 3-deoxy-manno-octulosonate cytidylyltransferase (CMP-KDO synthetase): Cal7507_5296.

dTDP-L-Rha biosynthesis, Glc-1P => dTDP-L-Rha (module M00793, complete in this genome):
1. D-Glucose 1-phosphate => dTDP-glucose. dTTP + D-Glucose 1-phosphate <=> Diphosphate + dTDP-glucose (R02328, EC 2.7.7.24). Catalysed by glucose-1-phosphate thymidylyltransferase: Cal7507_2067.
2. dTDP-glucose => dTDP-4-oxo-6-deoxy-D-glucose. dTDP-glucose <=> dTDP-4-oxo-6-deoxy-D-glucose + H2O (R06513, EC 4.2.1.46). Catalysed by dTDP-glucose 4,6-dehydratase: Cal7507_2066.
3. dTDP-4-oxo-6-deoxy-D-glucose <=> dTDP-4-dehydro-beta-L-rhamnose (R06514, EC 5.1.3.13). Catalysed by dTDP-4-dehydrorhamnose 3,5-epimerase: Cal7507_1484, Cal7507_2068.
4. dTDP-4-dehydro-beta-L-rhamnose => dTDP-L-rhamnose. dTDP-L-rhamnose + NADP+ <=> dTDP-4-dehydro-beta-L-rhamnose + NADPH + H+ (R02777, EC 1.1.1.133). Catalysed by dTDP-4-dehydrorhamnose reductase: Cal7507_2069, Cal7507_4252.

GDP-D-Rha4N biosynthesis, Fru-6P => GDP-D-Rha4N (module M01006, complete in this genome):
1. D-Fructose 6-phosphate => D-Mannose 6-phosphate. D-Mannose 6-phosphate <=> D-Fructose 6-phosphate (R00772, EC 5.3.1.8). Catalysed by mannose-6-phosphate isomerase: Cal7507_2927, Cal7507_4546.
2. D-Mannose 6-phosphate <=> D-Mannose 1-phosphate (R01818, EC 5.4.2.8). Catalysed by mannose-1-phosphate guanylyltransferase / phosphomannomutase: Cal7507_1507.
3. D-Mannose 1-phosphate <=> GDP-mannose. GTP + D-Mannose 1-phosphate <=> Diphosphate + GDP-mannose (R00885, EC 2.7.7.13). Catalysed by mannose-1-phosphate guanylyltransferase: Cal7507_5808; mannose-1-phosphate guanylyltransferase / phosphomannomutase: Cal7507_1507.
4. GDP-mannose => GDP-4-dehydro-6-deoxy-D-mannose. GDP-mannose <=> GDP-4-dehydro-6-deoxy-D-mannose + H2O (R00888, EC 4.2.1.47). Catalysed by GDPmannose 4,6-dehydratase: Cal7507_0383, Cal7507_2062.
5. GDP-4-dehydro-6-deoxy-D-mannose => GDP-4-amino-4,6-dideoxy-alpha-D-mannose. GDP-4-amino-4,6-dideoxy-alpha-D-mannose + 2-Oxoglutarate <=> GDP-4-dehydro-6-deoxy-D-mannose + L-Glutamate (R10460, EC 2.6.1.102). Catalysed by perosamine synthetase: Cal7507_3846, Cal7507_5899.

Further reactions:
* UDP-N-acetyl-alpha-D-glucosamine => UDP-2-acetamido-2,6-dideoxy-beta-L-arabino-hexos-4-ulose. UDP-N-acetyl-alpha-D-glucosamine <=> UDP-2-acetamido-2,6-dideoxy-beta-L-arabino-hexos-4-ulose + H2O (R09697, EC 4.2.1.115). Catalysed by UDP-N-acetylglucosamine 4,6-dehydratase: Cal7507_5352.
* UDP-glucose => UDP-glucuronate. UDP-glucose + H2O + 2 NAD+ <=> UDP-glucuronate + 2 NADH + 2 H+ (R00286, EC 1.1.1.22). Catalysed by UDPglucose 6-dehydrogenase: Cal7507_3795.
* D-Glucose 1-phosphate <=> CDP-glucose. CTP + D-Glucose 1-phosphate <=> Diphosphate + CDP-glucose (R00956, EC 2.7.7.33). Catalysed by glucose-1-phosphate cytidylyltransferase: Cal7507_1490.
* CDP-3,6-dideoxy-D-glucose <=> CDP-3,6-dideoxy-D-mannose (R04266, EC 5.1.3.10). Catalysed by CDP-paratose 2-epimerase: Cal7507_0376.
* GDP-4-dehydro-6-deoxy-D-mannose => GDP-L-fucose. GDP-L-fucose + NADP+ <=> GDP-4-dehydro-6-deoxy-D-mannose + NADPH + H+ (R05692, EC 1.1.1.271). Catalysed by GDP-L-fucose synthase: Cal7507_2061.
* UDP-N-acetyl-alpha-D-glucosamine <=> UDP-N-acetyl-D-mannosamine (R00420, EC 5.1.3.14). Catalysed by UDP-N-acetylglucosamine 2-epimerase (non-hydrolysing): Cal7507_0019.
* D-Glucose 1-phosphate <=> UDP-glucose. UTP + D-Glucose 1-phosphate <=> Diphosphate + UDP-glucose (R00289, EC 2.7.7.9). Catalysed by UTP--glucose-1-phosphate uridylyltransferase: Cal7507_5838; UTP---glucose-1-phosphate uridylyltransferase: Cal7507_3019.
* N-Acetyl-alpha-D-glucosamine 1-phosphate => UDP-N-acetyl-alpha-D-glucosamine. UTP + N-Acetyl-alpha-D-glucosamine 1-phosphate <=> Diphosphate + UDP-N-acetyl-alpha-D-glucosamine (R00416, EC 2.7.7.23). Catalysed by bifunctional UDP-N-acetylglucosamine pyrophosphorylase / glucosamine-1-phosphate N-acetyltransferase: Cal7507_4782.

Modules complete in this genome:
* CMP-KDO biosynthesis, ribulose-5P => CMP-KDO (M00063)
* dTDP-L-Rha biosynthesis, Glc-1P => dTDP-L-Rha (M00793)
* GDP-L-Fuc biosynthesis, GDP-Man => GDP-L-Fuc (M01016)
* GDP-D-Rha4N biosynthesis, Fru-6P => GDP-D-Rha4N (M01006)
